NeH1_transposed_filled_constrained (YahyaFarooqi/AntiGEM): Fatty acid synthesis
Organism: Bacillus subtilis subsp. subtilis str. 168
7 reactions and 9 genes.
The model file names no subsystems; reactions are grouped by the subsystem or pathway that their identifiers have in BiGG, VMH, KEGG or MetaCyc, so a group may be only a fragment of its pathway.

reaction | equation | compartment | EC | gene rule | PMID
B-ketoacyl synthetase (Iso-C14:0) | 14 H+ + Isobutyryl-CoA + 5 Malonyl CoA + 10 NADPH -> 5 CO2 + 6 CoA + Fatty acid (Iso-C14:0) + 4 H2O + 10 NADP+ | cytosol | 2.3.1.41 | (fabD and fabF and fabG and fabHA and fabI and ycsD) or (fabD and fabF and fabG and fabHB and fabL and fabZ) | -
B-ketoacyl synthetase (octadecanoate) | Acetyl-CoA + 23 H+ + 8 Malonyl CoA + 16 NADPH -> 8 CO2 + 9 CoA + 7 H2O + 16 NADP+ + Octadecanoate (n-C18:0) | cytosol | 2.3.1.41 | (fabD and fabF and fabG and fabHA and fabI and ycsD) or (fabD and fabF and fabG and fabHB and fabL and fabZ) | -
B-ketoacyl synthetase (Iso-C15:0) | 14 H+ + Isovaleryl-CoA + 5 Malonyl CoA + 10 NADPH -> 5 CO2 + 6 CoA + Fatty acid (Iso-C15:0) + 4 H2O + 10 NADP+ | cytosol | 2.3.1.41 | (fabD and fabF and fabG and fabHB and fabL and fabZ) or (fabD and fabF and fabG and fabHA and fabI and ycsD) | -
B-ketoacyl synthetase (Anteiso-C15:0) | 2-Methylbutanoyl-CoA + 14 H+ + 5 Malonyl CoA + 10 NADPH -> 5 CO2 + 6 CoA + Fatty acid (Anteiso-C15:0) + 4 H2O + 10 NADP+ | cytosol | 2.3.1.41 | (fabD and fabF and fabG and fabHA and fabI and ycsD) or (fabD and fabF and fabG and fabHB and fabL and fabZ) | -
B-ketoacyl synthetase (Iso-C16:0) | 17 H+ + Isobutyryl-CoA + 6 Malonyl CoA + 12 NADPH -> 6 CO2 + 7 CoA + Fatty acid (iso-C16:0) + 5 H2O + 12 NADP+ | cytosol | 2.3.1.41 | (fabD and fabF and fabG and fabHA and fabI and ycsD) or (fabD and fabF and fabG and fabHB and fabL and fabZ) | -
B-ketoacyl synthetase (Iso-C17:0) | 17 H+ + Isovaleryl-CoA + 6 Malonyl CoA + 12 NADPH -> 6 CO2 + 7 CoA + Fatty acid (Iso-C17:0) + 5 H2O + 12 NADP+ | cytosol | 2.3.1.41 | (fabD and fabF and fabG and fabHA and fabI and ycsD) or (fabD and fabF and fabG and fabHB and fabL and fabZ) | -
B-ketoacyl synthetase (Anteiso-C17:0) | 2-Methylbutanoyl-CoA + 17 H+ + 6 Malonyl CoA + 12 NADPH -> 6 CO2 + 7 CoA + Fatty acid (Anteiso-C17:0) + 5 H2O + 12 NADP+ | cytosol | 2.3.1.41 | (fabD and fabF and fabG and fabI and ycsD) or (fabD and fabF and fabG and fabHB and fabL and fabZ) | -

Genes: fabD, fabF, fabG, fabHA, fabI, ycsD, fabHB, fabL, fabZ